1048264.3 (emmamglass/PATHGENN): Fructose and mannose metabolism
Organism: Streptococcus pyogenes HKU QMH11M0907901
9 reactions and 16 genes.
The model file names no subsystems; reactions are grouped by the subsystem or pathway that their identifiers have in BiGG, VMH, KEGG or MetaCyc, so a group may be only a fragment of its pathway.
Identifiers like spy:SPy_1060 are KEGG genes, often of other species, which seem to stand in for this genome's matching genes.

1. Protein-N(pai)-phosphohistidine:sugar N(pai)-phosphotransferase, EC 2.7.1.69
   beta-D-Mannose + Protein N-pros-phosphohistidine <=> D-mannose-6-phosphate + Protein histidine  (cytosol)
   Genes: spy:SPy_1060 or ctyk:CTK_C03120 or spy:SPy_1057 or spm:spyM18_1812 or spy:SPy_1739 or spz:M5005_Spy0782 or spk:MGAS9429_Spy1481

2. D-Mannose 6-phosphate 1,6-phosphomutase, EC 5.4.2.8
   D-Mannose1-phosphate <=> D-mannose-6-phosphate  (cytosol)
   Genes: spy:SPy_1503

3. D-mannose-6-phosphate aldose-ketose-isomerase, EC 5.3.1.8
   D-mannose-6-phosphate <=> 6-O-phosphonato-beta-D-fructofuranose  (cytosol)
   Genes: spy:SPy_1810

4. ATP:D-fructose 6-phosphotransferase, EC 2.7.1.1, 2.7.1.4
   ATP + D-Fructose <=> ADP + H+ + 6-O-phosphonato-beta-D-fructofuranose  (cytosol)
   Genes: spj:MGAS2096_Spy1564

5. Protein-N(pai)-phosphohistidine:sugar N(pai)-phosphotransferase, EC 2.7.1.69
   D-Fructose + Protein N-pros-phosphohistidine <=> D-fructose-1-phosphate + Protein histidine  (cytosol)
   Genes: spj:MGAS2096_Spy0733 or paet:NCTC13378_01994

6. Fructose-1-Phosphate Kinase, EC 2.7.1.56
   ATP + D-fructose-1-phosphate <=> ADP + H+ + D-fructose-1,6-bisphosphate  (cytosol)
   Genes: spk:MGAS9429_Spy0716

7. D-Fructose 1-phosphate D-glyceraldehyde-3-phosphate-lyase, EC 4.1.2.13
   D-fructose-1-phosphate <=> D-Glyceraldehyde + Glycerone-phosphate  (cytosol)
   Genes: spj:MGAS2096_Spy1631

8. Protein-N(pai)-phosphohistidine:sugar N(pai)-phosphotransferase, EC 2.7.1.69
   D-Mannitol + Protein N-pros-phosphohistidine <=> 1-O-phosphonato-D-mannitol + Protein histidine  (cytosol)
   Genes: dat:HRM2_08670

9. D-Allose-6-Phosphate Aldose-Ketose-Isomerase, EC 5.3.1.-
   D-Allose 6-phosphate <=> Allulose 6-phosphate  (cytosol)
   Genes: sacz:AOT14_00350